SRR9205701.asm1 (Gibbons-Lab/2021_microbiome_course_data): Propanoate metabolism
Organism: an organism or community that the file does not name
4 reactions and 2 genes.
The model file names no subsystems; reactions are grouped by the subsystem or pathway that their identifiers have in BiGG, VMH, KEGG or MetaCyc, so a group may be only a fragment of its pathway.

1. Acetyl-CoA synthase (propionate) (ACS2), EC 6.2.1.17
   ATP + CoA + Propionate (n-C3:0) → AMP + Propanoyl-CoA + Diphosphate  (cytosol)
   Genes: k141_21_173
   MetaNetX MNXR95222

2. PACPT_1
   CoA + Propionyladenylate ⇌ AMP + Propanoyl-CoA  (cytosol)
   Genes: k141_21_173

3. Propionyl-CoA carboxylase (PPCOAC), EC 6.4.1.3
   ATP + Bicarbonate + Propanoyl-CoA → ADP + H+ + (S)-Methylmalonyl-CoA + Phosphate  (cytosol)
   Genes: k141_31_104
   Rhea 23720, 23721; KEGG R01859; MetaNetX MNXR103100

4. APAT_1
   ATP + Propionate (n-C3:0) ⇌ Propionyladenylate + Diphosphate  (cytosol)
   Genes: k141_21_173